One subsystem of Generated by homology with MetaCyc database (JunGeng/Microbiota-D3), a genome-scale metabolic model of Veillonella sp. oral taxon 158 str. F0412: 4 reactions and 2 genes.

1. Ni-sirohydrochlorin a,c-diamide synthase, EC 6.3.5.12
   2 ATP + Ni-sirohydrochlorin + 2 L-glutamine + 2 H2O => 2 ADP + Ni-sirohydrochlorin a,c-diamide + 2 L-glutamate + 2 H+ + 2 phosphate  (system)
   Genes: WP_009351757.1
   Rhea 52897

2. uroporphyrinogen-III C-methyltransferase;uroporphyrin-III (C2)-methyltransferase;S-adenosyl-L-methionine:uroporphyrinogen-III C-methyltransferase;uroporphyrinogen-III (C2)-methyltransferase
   S-Adenosyl-L-methionine + uroporphyrinogen-III => S-adenosyl-L-homocysteine + precorrin-1 + H+  (system)
   Genes: WP_009351139.1
   Rhea 19090; KEGG R07237

3. uroporphyrinogen-III (C7)-methyltransferase;uroporphyrin-III (C7)-methyltransferase;precorrin-1 C-methyltransferase;S-adenosyl-L-methionine:precorrin-1 C-methyltransferase
   precorrin-1 + S-Adenosyl-L-methionine => S-adenosyl-L-homocysteine + precorrin-2  (system)
   Genes: WP_009351139.1
   Rhea 21973; KEGG R07238

4. precorrin-2 dehydrogenase, EC 1.3.1.76
   precorrin-2 + NAD+ => NADH + 2 H+ + sirohydrochlorin  (system)
   Genes: WP_009351139.1
   Rhea 15613; KEGG R03947

Subsystem: factor 430 biosynthesis